Lactobacillus plantarum ZJ316 (Tjmoutinho/Lactobacillus): Galactose metabolism
Organism: Lactiplantibacillus plantarum ZJ316
15 reactions and 21 genes.
The model file names no subsystems; reactions are grouped by the subsystem or pathway that their identifiers have in BiGG, VMH, KEGG or MetaCyc, so a group may be only a fragment of its pathway.

1. UDPglucose 4-epimerase, EC 5.1.3.2
   UDP-glucose ⇌ UDP-galactose  (cytosol)
   Genes: 1284663_._3_._peg_._110 or 1284663_._3_._peg_._1205 or 1284663_._3_._peg_._2080 or 1284663_._3_._peg_._766

2. UDP-D-galactopyranose furanomutase, EC 5.4.99.9
   UDP-galactose ⇌ UDP-D-galacto-1,4-furanose  (cytosol)
   Genes: 1284663_._3_._peg_._1188 or 1284663_._3_._peg_._1229

3. UTP:alpha-D-galactose-1-phosphate uridylyltransferase, EC 2.7.7.10
   UTP + D-Galactose 1-phosphate ⇌ PPi + UDP-galactose  (cytosol)
   Genes: 1284663_._3_._peg_._109 or 1284663_._3_._peg_._1766

4. Galactitol-1-phosphate:NAD oxidoreductase, EC 1.1.1.-, 1.1.1.251
   NAD + Galactitol 1-phosphate ⇌ NADH + H+ + D-Tagatose 6-phosphate  (cytosol)
   Genes: 1284663_._3_._peg_._159 or 1284663_._3_._peg_._159

5. UTP:D-Tagatose 6-phosphate 1-phosphotransferase, EC 2.7.1.11
   UTP + D-Tagatose 6-phosphate ⇌ UDP + H+ + D-Tagatose 1,6-biphosphate  (cytosol)
   Genes: 1284663_._3_._peg_._1047 or 1284663_._3_._peg_._1324

6. CTP:D-Tagatose 6-phosphate 1-phosphotransferase, EC 2.7.1.11
   CTP + D-Tagatose 6-phosphate ⇌ H+ + CDP + D-Tagatose 1,6-biphosphate  (cytosol)
   Genes: 1284663_._3_._peg_._1047 or 1284663_._3_._peg_._1324

7. ATP:D-tagatose-6-phosphate 1-phosphotransferase, EC 2.7.1.11, 2.7.1.144, 2.7.1.56
   ATP + D-Tagatose 6-phosphate ⇌ ADP + H+ + D-Tagatose 1,6-biphosphate  (cytosol)
   Genes: 1284663_._3_._peg_._2071 or 1284663_._3_._peg_._1848 or (1284663_._3_._peg_._1047 or 1284663_._3_._peg_._1324) or 1284663_._3_._peg_._111

8. ITP:D-Tagatose 6-phosphate 1-phosphotransferase, EC 2.7.1.11
   ITP + D-Tagatose 6-phosphate ⇌ H+ + IDP + D-Tagatose 1,6-biphosphate  (cytosol)
   Genes: 1284663_._3_._peg_._1047 or 1284663_._3_._peg_._1324

9. a-galactosidase (stachyose), EC 3.2.1.22
   H2O + Stachyose → Galactose + Melitose  (cytosol)
   Genes: 1284663_._3_._peg_._114 or 1284663_._3_._peg_._390 or 1284663_._3_._peg_._97

10. melibiose galactohydrolase, EC 3.2.1.22
   H2O + Melibiose ⇌ D-Glucose + Galactose  (cytosol)
   Genes: 1284663_._3_._peg_._114 or 1284663_._3_._peg_._390 or 1284663_._3_._peg_._97

11. ATP:D-galactose 1-phosphotransferase, EC 2.7.1.6
   ATP + Galactose ⇌ ADP + H+ + D-Galactose 1-phosphate  (cytosol)
   Genes: 1284663_._3_._peg_._111

12. Raffinose galactohydrolase, EC 3.2.1.22
   H2O + Melitose → Sucrose + Galactose  (cytosol)
   Genes: 1284663_._3_._peg_._114 or 1284663_._3_._peg_._390 or 1284663_._3_._peg_._97

13. sucrose glucohydrolase, EC 3.2.1.10, 3.2.1.20, 3.2.1.48
   H2O + Sucrose → D-Glucose + D-Fructose  (cytosol)
   Genes: 1284663_._3_._peg_._376 or 1284663_._3_._peg_._394 or 1284663_._3_._peg_._397

14. 2-dehydro-3-deoxy-D-galactonate-6-phosphate D-glyceraldehyde-3-phosphate-lyase (pyruvate-forming), EC 4.1.2.21, 4.1.2.55
   2-Dehydro-3-deoxy-D-galactonate 6-phosphate ⇌ Pyruvate + Glyceraldehyde3-phosphate  (cytosol)
   Genes: 1284663_._3_._peg_._3099

15. rxn03838, EC 3.2.1.22
   H2O + Manninotriose → Galactose + Melibiose  (cytosol)
   Genes: 1284663_._3_._peg_._114 or 1284663_._3_._peg_._390 or 1284663_._3_._peg_._97